Legionella_pneumophila_subsp._pneumophila_str._Philadelphia_1_SEED_model (yw595/SEED): Methylglyoxal Metabolism
Organism: Legionella pneumophila subsp. pneumophila str. Philadelphia 1
3 reactions and 3 genes.

1. (R)-S-Lactoylglutathione methylglyoxal-lyase (isomerizing), EC 4.4.1.5
   (R)-S-Lactoylglutathione <-> GSH + 2-Oxopropanal  (cytosol)
   Genes: peg.711

2. (S)-lactaldehyde:NAD+ oxidoreductase, EC 1.2.1.22
   H2O + NAD + L-Lactaldehyde <-> NADH + 2 H+ + L-Lactate  (cytosol)
   Genes: peg.132

3. S-(2-Hydroxyacyl)glutathione hydrolase, EC 3.1.2.6
   H2O + (R)-S-Lactoylglutathione -> GSH + H+ + D-Lactate  (cytosol)
   Genes: peg.2419

Genes: peg.711, peg.132, peg.2419